One subsystem of Path2Models BMID000000141438, a genome-scale metabolic model of Rickettsia heilongjiangensis (strain ATCC VR-1524 / 054): 1 reaction and 2 genes.
The model assigns no subsystems; reactions are grouped by the KEGG pathway of their KEGG reaction, so a group may be only a fragment of its pathway. Arrows are two-way because the pipeline did not curate directions.

1. Protocatechuate:oxygen 3,4-oxidoreductase (decyclizing), EC 1.13.11.3
   2 H(+) + 3-carboxy-cis,cis-muconate(3-) <-> 3,4-dihydroxybenzoate + dioxygen  (intracellular)
   Genes: Rh054_03095 or MetaCyc_GI4V_565_MONOMER

Subsystem: Polycyclic aromatic hydrocarbon degradation